AGORA 1.03 Ruminococcus torques ATCC 27756: genome-scale metabolic model of Ruminococcus torques ATCC 27756
AGORA reconstructs the metabolism of human gut microbes semi-automatically (Magnusdottir et al. 2017, PMID 27893703).

The model has 994 reactions, 901 metabolites and 565 genes. Metabolites by compartment: cytosol 782, extracellular space 119.

Subsystems (reactions, genes):
- Glycerophospholipid metabolism: 135, 12
- Exchange/demand reaction: 127, 114
- Transport, extracellular: 113, 65
- Fatty acid synthesis: 80, 6
- Nucleotide interconversion: 51, 25
- Glycolysis/gluconeogenesis: 32, 32
- Vitamin B12 metabolism: 29, 16
- Cell wall biosynthesis: 23, 16
- Valine, leucine, and isoleucine metabolism: 22, 12
- Folate metabolism: 22, 15
- Pyruvate metabolism: 18, 20
- Peptide metabolism: 18, 2
- Starch and sucrose metabolism: 15, 6
- Pyrimidine synthesis: 15, 20
- O-Glycan degradation: 15, 0
- Glycine, serine, alanine, and threonine metabolism: 14, 12
- NAD metabolism: 13, 8
- Terpenoid backbone biosynthesis: 13, 10
- Pentose phosphate pathway: 13, 16
- Aminosugar metabolism: 12, 13
- Purine catabolism: 11, 5
- Arginine and proline metabolism: 11, 12
- Purine synthesis: 11, 11
- Methionine and cysteine metabolism: 11, 12
- Histidine metabolism: 11, 12
- Phenylalanine metabolism: 11, 12
- CoA synthesis: 10, 8
- Vitamin B2 metabolism: 10, 11
- Vitamin B6 metabolism: 9, 4
- Tryptophan metabolism: 9, 8
- Lysine metabolism: 8, 6
- Alanine and aspartate metabolism: 8, 15
- Pyrimidine catabolism: 8, 6
- Citric acid cycle: 6, 7
- Galactose metabolism: 6, 8
- Urea cycle: 5, 5
- Heme synthesis: 5, 3
- Plant polysaccharide degradation: 5, 3
- Glutamate metabolism: 5, 7
- Propanoate metabolism: 4, 3
- Pentose and glucuronate interconversions: 4, 2
- Reactions with no subsystem: 4, 10
- Unassigned: 4, 4
- Glyoxylate and dicarboxylate metabolism: 4, 5
- Nucleotide salvage pathway: 3, 1
- Cholesterol metabolism: 3, 2
- Fructose and mannose metabolism: 3, 1
- Tyrosine metabolism: 3, 2
- Thiamine metabolism: 3, 5
- Fatty acid oxidation: 2, 3
- Biotin metabolism: 2, 3
- tRNA Charging: 2, 1
- Tropane, piperidine and pyridine alkaloid biosynthesis: 1, 0
- Glutathione metabolism: 1, 2
- beta-Alanine metabolism: 1, 1
- Nitrogen metabolism: 1, 0
- Tetrahydrobiopterin metabolism: 1, 1
- Miscellaneous: 1, 0
- Squalene and cholesterol synthesis: 1, 1
- Ubiquinone and other terpenoid-quinone biosynthesis: 1, 1
- Oxidative phosphorylation: 1, 2
- Others: 1, 0
- Selenoamino acid metabolism: 1, 1
- ROS detoxification: 1, 1
- Sulfur metabolism: 1, 2

Biomass reaction biomass525: 0.0078094 acyl carrier protein + 0.092476 Peptidoglycan polymer (n subunits) + 0.50006 L-alanine + 0.0078094 S-Adenosyl-L-methionine + 0.28827 L-argininium(1+) + 0.23468 L-asparagine + 0.23468 L-aspartate(1-) + 40.1701 ATP + 0.0078094 calcium(2+) + 0.0078094 Chloride + 0.0078094 Coenzyme A + 0.0078094 Co2+ + 0.12988 CTP + 0.0078094 Cu2+ + 0.08898 L-cysteine + 0.011747 dATP + 0.011747 dCTP + 0.011747 dGTP + DNA replication + 0.011747 dTTP + 0.0078094 Flavin adenine dinucleotide oxidized + 0.0078094 Fe2+ + 0.0078094 Fe3+ + 0.25601 L-glutamine + 0.25601 L-glutamate(1-) + 0.5958 Glycine + 0.2091 GTP + 34.7965 Water + 0.092623 L-histidine + 0.28255 L-isoleucine + 0.0078094 potassium + 0.43866 L-leucine + 0.33355 L-lysinium(1+) + 0.14934 L-methionine + 0.0078094 magnesium + 0.0078094 Mn2+ + 0.0078094 Nicotinamide adenine dinucleotide + 0.0078094 Nicotinamide adenine dinucleotide phosphate + 0.18056 L-phenylalanine + 0.21543 L-proline + Protein biosynthesis + 0.0078094 Pyridoxal 5-phosphate + 0.0078094 Riboflavin + RNA transcription + 0.2097 L-serine + 0.0078094 sulfate + 0.24665 L-threonine + 0.055157 L-tryptophan + 0.13425 L-tyrosine + 0.092476 Undecaprenyl diphosphate + 0.14027 UTP + 0.4116 L-valine + 0.0078094 Zinc => 0.092476 Peptidoglycan polymer (n-1 subunits) + 40 ADP + 0.0078094 apoprotein + Produced biomass + 40 proton + 39.9922 hydrogenphosphate + 0.6024 Diphosphate